Serinicoccus-marinus (paromita98/RECONSTRUCTION-OF-GENOME-SCALE-METABOLIC-MODEL): adenosine nucleotides degradation II
Organism: Serinicoccus marinus
30 reactions and 6 genes.

reaction | equation | compartment | EC | gene rule | PMID
Adenosine 5'-monophosphate phosphohydrolase | H2O + AMP → Phosphate + Adenosine | cytosol | 3.1.3.5 | NZ_CP043808_1_1515496_1514852 | -
Adenosine aminohydrolase | H2O + H+ + Adenosine → NH3 + Inosine | cytosol | 3.5.4.4 | NZ_CP043808_1_2291045_2289915 | -
inosine:phosphate alpha-D-ribosyltransferase | Phosphate + Inosine ⇌ Ribose 1-phosphate + HYXN | cytosol | 2.4.2.1 | NZ_CP043808_1_244614_243925 | -
hypoxanthine:NAD+ oxidoreductase | H2O + NAD + HYXN ⇌ H+ + NADH + XAN | cytosol | 1.17.1.4, 1.1.1.204 | NZ_CP043808_1_1190423_1192666 or NZ_CP043808_1_1722223_1719884 | -
xanthine:NAD+ oxidoreductase | H2O + NAD + XAN ⇌ H+ + NADH + Urate | cytosol | 1.17.1.4, 1.1.1.204 | NZ_CP043808_1_1190423_1192666 or NZ_CP043808_1_1722223_1719884 | -
Deoxyinosine:orthophosphate ribosyltransferase | Phosphate + Deoxyinosine ⇌ HYXN + deoxyribose-1-phosphate | cytosol | 2.4.2.2, 2.4.2.4 | NZ_CP043808_1_2293569_2292340 or NZ_CP043808_1_244614_243925 | -
Deoxyguanosine:orthophosphate ribosyltransferase | Phosphate + Deoxyguanosine ⇌ Guanine + deoxyribose-1-phosphate | cytosol | 2.4.2.2, 2.4.2.4 | NZ_CP043808_1_2293569_2292340 or NZ_CP043808_1_244614_243925 | -
guanosine:phosphate alpha-D-ribosyltransferase | Phosphate + Guanosine ⇌ Ribose 1-phosphate + Guanine | cytosol | 2.4.2.1 | NZ_CP043808_1_244614_243925 | -
Adenosine:phosphate alpha-D-ribosyltransferase | Phosphate + Adenosine ⇌ Adenine + Ribose 1-phosphate | cytosol | 2.4.2.1 | NZ_CP043808_1_244614_243925 | -
Deoxyadenosine:orthophosphate ribosyltransferase | Phosphate + Deoxyadenosine ⇌ Adenine + deoxyribose-1-phosphate | cytosol | 2.4.2.1 | NZ_CP043808_1_244614_243925 | -
deoxyuridine:orthophosphate 2-deoxy-D-ribosyltransferase | Phosphate + Deoxyuridine ⇌ Uracil + deoxyribose-1-phosphate | cytosol | 2.4.2.2, 2.4.2.4 | NZ_CP043808_1_2293569_2292340 or NZ_CP043808_1_244614_243925 | -
purine-nucleoside:phosphate ribosyltransferase | Phosphate + Nebularine ⇌ Ribose 1-phosphate + Purine | cytosol | 2.4.2.1 | NZ_CP043808_1_244614_243925 | -
Cytidine-5'-monophosphate phosphohydrolase | H2O + CMP → Phosphate + Cytidine | cytosol | 3.1.3.5 | NZ_CP043808_1_1515496_1514852 | -
Uridine 5'-monophosphate phosphohydrolase | H2O + UMP → Phosphate + Uridine | cytosol | 3.1.3.5 | NZ_CP043808_1_1515496_1514852 | -
Inosine 5'-monophosphate phosphohydrolase | H2O + IMP → Phosphate + Inosine | cytosol | 3.1.3.5 | NZ_CP043808_1_1515496_1514852 | -
Guanosine 5'-monophosphate phosphohydrolase | H2O + GMP → Phosphate + Guanosine | cytosol | 3.1.3.5 | NZ_CP043808_1_1515496_1514852 | -
Thymidylate 5'-phosphohydrolase | H2O + dTMP → Phosphate + Thymidine | cytosol | 3.1.3.5 | NZ_CP043808_1_1515496_1514852 | -
2'-Deoxycytidine 5'-monophosphate phosphohydrolase | H2O + dCMP → Phosphate + Deoxycytidine | cytosol | 3.1.3.5 | NZ_CP043808_1_1515496_1514852 | -
2'-Deoxyguanosine 5'-monophosphate phosphohydrolase | H2O + dGMP → Phosphate + Deoxyguanosine | cytosol | 3.1.3.5 | NZ_CP043808_1_1515496_1514852 | -
2'-Deoxyadenosine 5'-monophosphate phosphohydrolase | H2O + dAMP → Phosphate + Deoxyadenosine | cytosol | 3.1.3.5 | NZ_CP043808_1_1515496_1514852 | -
Deoxyadenosine aminohydrolase | H2O + H+ + Deoxyadenosine → NH3 + Deoxyinosine | cytosol | 3.5.4.4 | NZ_CP043808_1_2291045_2289915 | -
2'-Deoxyuridine 5'-monophosphate phosphohydrolase | H2O + dUMP → Phosphate + Deoxyuridine | cytosol | 3.1.3.5 | NZ_CP043808_1_1515496_1514852 | -
Nicotinamide ribonucleotide phosphohydrolase | H2O + Nicotinamide ribonucleotide → Phosphate + N-Ribosylnicotinamide | cytosol | 3.1.3.5 | NZ_CP043808_1_1515496_1514852 | -
N-Ribosylnicotinamide:orthophosphate ribosyltransferase | Phosphate + N-Ribosylnicotinamide → H+ + Nicotinamide + Ribose 1-phosphate | cytosol | 2.4.2.1 | NZ_CP043808_1_244614_243925 | -
Xanthosine 5'-phosphate phosphohydrolase | H2O + XMP → Phosphate + Xanthosine | cytosol | 3.1.3.5 | NZ_CP043808_1_1515496_1514852 | -
Xanthosine:orthophosphate ribosyltransferase | Phosphate + Xanthosine → Ribose 1-phosphate + XAN | cytosol | 2.4.2.1 | NZ_CP043808_1_244614_243925 | -
Nicotinate D-ribonucleotide phosphohydrolase | H2O + Nicotinate ribonucleotide → Phosphate + Nicotinate D-ribonucleoside | cytosol | 3.1.3.5 | NZ_CP043808_1_1515496_1514852 | -
Nicotinate D-ribonucleoside:orthophosphate ribosyltransferase | Phosphate + Nicotinate D-ribonucleoside → H+ + Ribose 1-phosphate + Niacin | cytosol | 2.4.2.1 | NZ_CP043808_1_244614_243925 | -
5'-ribonucleotide phosphohydrolase | H2O + 5'-Ribonucleotide → Phosphate + H+ + Ribonucleoside | cytosol | 3.1.3.5 | NZ_CP043808_1_1515496_1514852 | -
5'-nucleotidase (dIMP) | H2O + dIMP → Phosphate + Deoxyinosine | cytosol | 3.1.3.5 | NZ_CP043808_1_1515496_1514852 | -

Genes: NZ_CP043808_1_1515496_1514852, NZ_CP043808_1_2291045_2289915, NZ_CP043808_1_244614_243925, NZ_CP043808_1_1190423_1192666, NZ_CP043808_1_1722223_1719884, NZ_CP043808_1_2293569_2292340